# Metabolic pathways - Moritella sp. 36 (part 3 of 7)
KEGG pathway moq01100
Organism: Moritella sp. 36 (Prokaryotes > Bacteria > other Gammaproteobacteria > Moritella)
Genes are placed on KEGG's reference pathway by orthology. The organism may not use every step.
Only part of this genome's gene assignments is listed here.

## NAD biosynthesis, aspartate => quinolinate => NAD (module M00115, complete in this genome)
5. Deamino-NAD+ <=> NAD+. ATP + Deamino-NAD+ + Ammonia <=> AMP + Diphosphate + NAD+ (R00189, EC 6.3.1.5). Catalysed by NAD+ synthase: nadE (HWV03_22360).

## Pentose phosphate pathway, non-oxidative phase, fructose-6P => ribose-5P (module M00007, complete in this genome)
1. D-Fructose 6-phosphate + D-Glyceraldehyde 3-phosphate <=> D-Erythrose 4-phosphate + D-Xylulose 5-phosphate (R01067, EC 2.2.1.1). Catalysed by transketolase: tkt (HWV03_03995).
2. D-Erythrose 4-phosphate + D-Fructose 6-phosphate <=> Sedoheptulose 7-phosphate + D-Glyceraldehyde 3-phosphate. Sedoheptulose 7-phosphate + D-Glyceraldehyde 3-phosphate <=> D-Erythrose 4-phosphate + D-Fructose 6-phosphate (R08575, EC 2.2.1.2). Catalysed by transaldolase: tal (HWV03_04210).
3. Sedoheptulose 7-phosphate + D-Glyceraldehyde 3-phosphate <=> D-Ribose 5-phosphate + D-Xylulose 5-phosphate (R01641, EC 2.2.1.1). Catalysed by transketolase: tkt.
4. D-Xylulose 5-phosphate <=> D-Ribulose 5-phosphate. D-Ribulose 5-phosphate <=> D-Xylulose 5-phosphate (R01529, EC 5.1.3.1). Catalysed by ribulose-phosphate 3-epimerase: HWV03_01535.
5. D-Ribulose 5-phosphate <=> D-Ribose 5-phosphate. D-Ribose 5-phosphate <=> D-Ribulose 5-phosphate (R01056, EC 5.3.1.6). Catalysed by ribose 5-phosphate isomerase A: rpiA (HWV03_18135).

## Biotin biosynthesis, pimeloyl-ACP/CoA => biotin (module M00123, complete in this genome)
1. Pimeloyl-[acyl-carrier protein] <=> 8-Amino-7-oxononanoate. Pimeloyl-[acyl-carrier protein] + L-Alanine <=> 8-Amino-7-oxononanoate + Acyl-carrier protein + CO2 (R10124, EC 2.3.1.47). Catalysed by 8-amino-7-oxononanoate synthase: HWV03_08390, bioF (HWV03_12720).
2. New starting compound: Pimeloyl-CoA <=> 8-Amino-7-oxononanoate. Pimeloyl-CoA + L-Alanine <=> 8-Amino-7-oxononanoate + CoA + CO2 (R03210, EC 2.3.1.47). Catalysed by 8-amino-7-oxononanoate synthase: HWV03_08390, bioF.
3. 8-Amino-7-oxononanoate <=> 7,8-Diaminononanoate. S-Adenosyl-L-methionine + 8-Amino-7-oxononanoate <=> S-Adenosyl-4-methylthio-2-oxobutanoate + 7,8-Diaminononanoate (R03231, EC 2.6.1.62). Catalysed by adenosylmethionine---8-amino-7-oxononanoate aminotransferase: bioA (HWV03_12730).
4. 7,8-Diaminononanoate <=> Dethiobiotin. ATP + 7,8-Diaminononanoate + CO2 <=> ADP + Orthophosphate + Dethiobiotin (R03182, EC 6.3.3.3). Catalysed by dethiobiotin synthetase: bioD (HWV03_12710).
5. Dethiobiotin <=> Biotin. Dethiobiotin + Sulfur donor + 2 S-Adenosyl-L-methionine + 2 e- + 2 H+ <=> Biotin + 2 L-Methionine + 2 5'-Deoxyadenosine (R01078, EC 2.8.1.6). Catalysed by biotin synthase: bioB (HWV03_12725).

## Pantothenate biosynthesis, valine/L-aspartate => pantothenate (module M00119, complete in this genome)
1. L-Valine <=> 3-Methyl-2-oxobutanoic acid. Reaction R01214 (HWV03_00220), as in step 5 of module M00019.
2. 3-Methyl-2-oxobutanoic acid <=> 2-Dehydropantoate. 5,10-Methylenetetrahydrofolate + 3-Methyl-2-oxobutanoic acid + H2O <=> Tetrahydrofolate + 2-Dehydropantoate (R01226, EC 2.1.2.11). Catalysed by 3-methyl-2-oxobutanoate hydroxymethyltransferase: panB (HWV03_04010).
3. 2-Dehydropantoate <=> (R)-Pantoate. Reaction R02472.
4. New starting compound: L-Aspartate <=> beta-Alanine. L-Aspartate <=> beta-Alanine + CO2 (R00489, EC 4.1.1.11). Catalysed by aspartate 1-decarboxylase: panD (HWV03_04000).
5. (R)-Pantoate + beta-Alanine <=> Pantothenate. ATP + (R)-Pantoate + beta-Alanine <=> AMP + Diphosphate + Pantothenate (R02473, EC 6.3.2.1). Catalysed by pantoate--beta-alanine ligase: panC (HWV03_04005).

## Coenzyme A biosynthesis, pantothenate => CoA (module M00120, complete in this genome)
1. Pantothenate <=> D-4'-Phosphopantothenate. Reaction R03018.
2. D-4'-Phosphopantothenate <=> (R)-4'-Phosphopantothenoyl-L-cysteine. CTP + D-4'-Phosphopantothenate + L-Cysteine <=> CMP + Diphosphate + (R)-4'-Phosphopantothenoyl-L-cysteine (R04231, EC 6.3.2.5). Catalysed by phosphopantothenoylcysteine decarboxylase / phosphopantothenate---cysteine ligase: coaBC (HWV03_21525).
3. (R)-4'-Phosphopantothenoyl-L-cysteine <=> Pantetheine 4'-phosphate. (R)-4'-Phosphopantothenoyl-L-cysteine <=> Pantetheine 4'-phosphate + CO2 (R03269, EC 4.1.1.36). Catalysed by phosphopantothenoylcysteine decarboxylase / phosphopantothenate---cysteine ligase: coaBC.
4. Pantetheine 4'-phosphate <=> Dephospho-CoA. ATP + Pantetheine 4'-phosphate <=> Diphosphate + Dephospho-CoA (R03035, EC 2.7.7.3). Catalysed by pantetheine-phosphate adenylyltransferase: coaD (HWV03_21495).
5. Dephospho-CoA <=> CoA. ATP + Dephospho-CoA <=> ADP + CoA (R00130, EC 2.7.1.24). Catalysed by dephospho-CoA kinase: coaE (HWV03_01320).

## Isoleucine biosynthesis, pyruvate => 2-oxobutanoate (module M00535, complete in this genome)
1. Pyruvate <=> (R)-2-Methylmalate. Acetyl-CoA + Pyruvate + H2O <=> (R)-2-Methylmalate + CoA (R07399, EC 2.3.3.21). Catalysed by (R)-citramalate synthase: HWV03_09455.
2. (R)-2-Methylmalate <=> 2-Methylmaleate. (R)-2-Methylmalate <=> 2-Methylmaleate + H2O (R03896, EC 4.2.1.35). Catalysed by 3-isopropylmalate/(R)-2-methylmalate dehydratase large subunit: leuC (HWV03_09465); 3-isopropylmalate/(R)-2-methylmalate dehydratase small subunit: leuD (HWV03_09460).
3. 2-Methylmaleate <=> D-erythro-3-Methylmalate. 2-Methylmaleate + H2O <=> D-erythro-3-Methylmalate (R03898, EC 4.2.1.35). Catalysed by 3-isopropylmalate/(R)-2-methylmalate dehydratase large subunit: leuC; 3-isopropylmalate/(R)-2-methylmalate dehydratase small subunit: leuD.
4. D-erythro-3-Methylmalate <=> 2-Oxobutanoate. 2-Oxobutanoate + CO2 + NADH + H+ <=> D-erythro-3-Methylmalate + NAD+ (R00994, EC 1.1.1.85). Catalysed by 3-isopropylmalate dehydrogenase: leuB (HWV03_19345).

## Glycine cleavage system (module M00621, complete in this genome)
1. Glycine + Lipoylprotein <=> [Protein]-S8-aminomethyldihydrolipoyllysine + CO2 (R03425, EC 1.4.4.2). Catalysed by glycine cleavage system P protein (glycine dehydrogenase): gcvP (HWV03_18075).
2. [Protein]-S8-aminomethyldihydrolipoyllysine + Tetrahydrofolate <=> Dihydrolipoylprotein + 5,10-Methylenetetrahydrofolate + Ammonia (R04125, EC 2.1.2.10). Catalysed by glycine cleavage system T protein (aminomethyltransferase): gcvT (HWV03_18085).
3. Dihydrolipoylprotein <=> Lipoylprotein. Dihydrolipoylprotein + NAD+ <=> Lipoylprotein + NADH + H+ (R03815, EC 1.8.1.4). Catalysed by dihydrolipoyl dehydrogenase: lpdA, HWV03_16135.
4. From the substrate of step 2: Glycine + Tetrahydrofolate <=> Ammonia + 5,10-Methylenetetrahydrofolate. Glycine + Tetrahydrofolate + NAD+ <=> 5,10-Methylenetetrahydrofolate + Ammonia + CO2 + NADH + H+ (R01221, EC 1.4.1.27). Catalysed by glycine cleavage system P protein (glycine dehydrogenase): gcvP; dihydrolipoyl dehydrogenase: lpdA, HWV03_16135; glycine cleavage system T protein (aminomethyltransferase): gcvT; glycine cleavage system H protein: gcvH (HWV03_18080).

## Leucine biosynthesis, 2-oxoisovalerate => 2-oxoisocaproate (module M00432, complete in this genome)
1. 3-Methyl-2-oxobutanoic acid + Acetyl-CoA <=> alpha-Isopropylmalate. alpha-Isopropylmalate + CoA <=> Acetyl-CoA + 3-Methyl-2-oxobutanoic acid + H2O (R01213, EC 2.3.3.13). Catalysed by 2-isopropylmalate synthase: HWV03_04495, leuA (HWV03_19340), leuA (HWV03_22250).
2. alpha-Isopropylmalate => (2R,3S)-3-Isopropylmalate. alpha-Isopropylmalate <=> 2-Isopropylmaleate + H2O (R03968, EC 4.2.1.33). Catalysed by 3-isopropylmalate/(R)-2-methylmalate dehydratase large subunit: leuC; 3-isopropylmalate/(R)-2-methylmalate dehydratase small subunit: leuD. Then: (2R,3S)-3-Isopropylmalate <=> 2-Isopropylmaleate + H2O (R04001, EC 4.2.1.33). Catalysed by 3-isopropylmalate/(R)-2-methylmalate dehydratase large subunit: leuC; 3-isopropylmalate/(R)-2-methylmalate dehydratase small subunit: leuD.
3. (2R,3S)-3-Isopropylmalate <=> 4-Methyl-2-oxopentanoate. (2R,3S)-3-Isopropylmalate + NAD+ <=> (2S)-2-Isopropyl-3-oxosuccinate + NADH + H+ (R04426, EC 1.1.1.85). Catalysed by 3-isopropylmalate dehydrogenase: leuB. Then: 4-Methyl-2-oxopentanoate + CO2 <=> (2S)-2-Isopropyl-3-oxosuccinate (R01652). Non-enzymatic.

## Fatty acid biosynthesis, initiation (module M00082, complete in this genome)
1. Acetyl-CoA <=> Malonyl-CoA. ATP + Acetyl-CoA + HCO3- <=> ADP + Orthophosphate + Malonyl-CoA (R00742, EC 6.4.1.2). Catalysed by acetyl-CoA carboxylase, biotin carboxylase subunit: accC (HWV03_20435); acetyl-CoA carboxylase carboxyl transferase subunit alpha: accA (HWV03_02790); acetyl-CoA carboxylase carboxyl transferase subunit beta: HWV03_06830; acetyl-CoA carboxylase biotin carboxyl carrier protein: HWV03_20430.
2. Malonyl-CoA <=> Malonyl-[acyl-carrier protein]. Malonyl-CoA + Acyl-carrier protein <=> CoA + Malonyl-[acyl-carrier protein] (R01626, EC 2.3.1.39). Catalysed by [acyl-carrier-protein] S-malonyltransferase: fabD (HWV03_11665).
3. From the substrate of step 1: Acetyl-CoA <=> Acetyl-[acyl-carrier protein]. Reaction R01624.
4. Acetyl-[acyl-carrier protein] + Malonyl-[acyl-carrier protein] <=> Acetoacetyl-[acp]. Reaction R04355 (fabB, HWV03_14820, fabF, HWV03_14805), as in step 1 of module M00083.
* Alternative to steps 3-4: Acetyl-CoA + Malonyl-[acyl-carrier protein] <=> Acetoacetyl-[acp]. Acetyl-CoA + Malonyl-[acyl-carrier protein] <=> Acetoacetyl-[acp] + CoA + CO2 (R10707, EC 2.3.1.180). Catalysed by 3-oxoacyl-[acyl-carrier-protein] synthase III: HWV03_04325; acetoacetyl-[acyl-carrier protein] synthase: HWV03_00080.

## dTDP-L-Rha biosynthesis, Glc-1P => dTDP-L-Rha (module M00793, complete in this genome)
1. D-Glucose 1-phosphate <=> dTDP-glucose. dTTP + D-Glucose 1-phosphate <=> Diphosphate + dTDP-glucose (R02328, EC 2.7.7.24). Catalysed by glucose-1-phosphate thymidylyltransferase: rfbA (HWV03_02995), rfbA (HWV03_08805).
2. dTDP-glucose <=> dTDP-4-oxo-6-deoxy-D-glucose. dTDP-glucose <=> dTDP-4-oxo-6-deoxy-D-glucose + H2O (R06513, EC 4.2.1.46). Catalysed by dTDP-glucose 4,6-dehydratase: rfbB (HWV03_02990).
3. dTDP-4-oxo-6-deoxy-D-glucose <=> dTDP-4-dehydro-beta-L-rhamnose (R06514, EC 5.1.3.13). Catalysed by dTDP-4-dehydrorhamnose 3,5-epimerase: rfbC (HWV03_03005).
4. dTDP-4-dehydro-beta-L-rhamnose <=> dTDP-L-rhamnose. dTDP-L-rhamnose + NADP+ <=> dTDP-4-dehydro-beta-L-rhamnose + NADPH + H+ (R02777, EC 1.1.1.133). Catalysed by dTDP-4-dehydrorhamnose reductase: rfbD (HWV03_03000).

## Lipoic acid biosynthesis, plants and bacteria, octanoyl-ACP => dihydrolipoyl-E2/H (module M00881, complete in this genome)
1. Octanoyl-[acp] <=> [Lipoyl-carrier protein E2]-N6-octanoyl-L-lysine. Octanoyl-[acp] + Lipoyl-carrier protein E2 <=> [Lipoyl-carrier protein E2]-N6-octanoyl-L-lysine + Acyl-carrier protein (R12427, EC 2.3.1.181). Catalysed by lipoyl(octanoyl) transferase: lipB (HWV03_19240).
2. [Lipoyl-carrier protein E2]-N6-octanoyl-L-lysine <=> Enzyme N6-(dihydrolipoyl)lysine. [Lipoyl-carrier protein E2]-N6-octanoyl-L-lysine + [Fe-S] cluster scaffold protein carrying a [4Fe-4S]2+ cluster + 2 S-Adenosyl-L-methionine + 2 Reduced [2Fe-2S] ferredoxin + 8 H+ <=> Enzyme N6-(dihydrolipoyl)lysine + [Fe-S] cluster scaffold protein + 2 Hydrogen sulfide + 4 Fe2+ + 2 L-Methionine + 2 5'-Deoxyadenosine + 2 Oxidized [2Fe-2S] ferredoxin (R12423, EC 2.8.1.8). Catalysed by lipoyl synthase: lipA (HWV03_19245).
3. From the substrate of step 1: Octanoyl-[acp] <=> [Glycine cleavage system H]-N6-octanoyl-L-lysine. Octanoyl-[acp] + Glycine cleavage system H <=> [Glycine cleavage system H]-N6-octanoyl-L-lysine + Acyl-carrier protein (R12428, EC 2.3.1.181). Catalysed by lipoyl(octanoyl) transferase: lipB.
4. [Glycine cleavage system H]-N6-octanoyl-L-lysine <=> Dihydrolipoylprotein. [Glycine cleavage system H]-N6-octanoyl-L-lysine + [Fe-S] cluster scaffold protein carrying a [4Fe-4S]2+ cluster + 2 S-Adenosyl-L-methionine + 2 Reduced [2Fe-2S] ferredoxin + 8 H+ <=> Dihydrolipoylprotein + [Fe-S] cluster scaffold protein + 2 Hydrogen sulfide + 4 Fe2+ + 2 L-Methionine + 2 5'-Deoxyadenosine + 2 Oxidized [2Fe-2S] ferredoxin (R12424, EC 2.8.1.8). Catalysed by lipoyl synthase: lipA.

## Pyrimidine deoxyribonucleotide biosynthesis, UDP => dTTP (module M00938, complete in this genome)
1. UDP <=> dUDP. Reaction R02018 (nrdA, nrdB), as in step 7 of module M00053.
2. dUDP <=> dUTP. Reaction R02331 (ndk), as in step 8 of module M00053.
3. dUTP <=> dUMP. dUTP + H2O <=> dUMP + Diphosphate (R02100, EC 3.6.1.23). Catalysed by dUTP diphosphatase: dut (HWV03_21530).
4. dUMP <=> dTMP. Reaction R02101 or R06613.
5. dTMP <=> dTDP. Reaction R02094.
6. dTDP <=> dTTP. ATP + dTDP <=> ADP + dTTP (R02093, EC 2.7.4.6). Catalysed by nucleoside-diphosphate kinase: ndk.

## Guanine ribonucleotide degradation, GMP => Urate (module M00959, complete in this genome)
1. GMP <=> Guanosine. GMP + H2O <=> Guanosine + Orthophosphate (R01227, EC 3.1.3.5). Catalysed by 5'-nucleotidase: HWV03_20330; 5'-nucleotidase / UDP-sugar diphosphatase: HWV03_03490.
2. Guanosine <=> Guanine. Guanosine + Orthophosphate <=> Guanine + alpha-D-Ribose 1-phosphate (R02147, EC 2.4.2.1). Catalysed by purine-nucleoside phosphorylase: deoD; purine-nucleoside/S-methyl-5'-thioadenosine phosphorylase / adenosine deaminase: pgeF.
3. Guanine <=> Xanthine. Guanine + H2O <=> Xanthine + Ammonia (R01676, EC 3.5.4.3). Catalysed by guanine deaminase: guaD (HWV03_15800).
4. Xanthine <=> Urate. Reaction R02103 (xdhA, xdhB), as in step 7 of module M00958.

## Thiamine salvage pathway, HMP/HET => TMP (module M00899, complete in this genome)
1. 5-(2-Hydroxyethyl)-4-methylthiazole <=> 4-Methyl-5-(2-phosphooxyethyl)thiazole. ATP + 5-(2-Hydroxyethyl)-4-methylthiazole <=> ADP + 4-Methyl-5-(2-phosphooxyethyl)thiazole (R04448, EC 2.7.1.50). Catalysed by hydroxyethylthiazole kinase: thiM (HWV03_13030).
2. New starting compound: 4-Amino-5-hydroxymethyl-2-methylpyrimidine <=> 4-Amino-2-methyl-5-(phosphooxymethyl)pyrimidine. ATP + 4-Amino-5-hydroxymethyl-2-methylpyrimidine <=> ADP + 4-Amino-2-methyl-5-(phosphooxymethyl)pyrimidine (R03471, EC 2.7.1.49). Catalysed by hydroxymethylpyrimidine/phosphomethylpyrimidine kinase: thiD; hydroxymethylpyrimidine kinase / phosphomethylpyrimidine kinase / thiamine-phosphate diphosphorylase: thiE.
3. 4-Amino-2-methyl-5-(phosphooxymethyl)pyrimidine <=> 4-Amino-5-hydroxymethyl-2-methylpyrimidine diphosphate. Reaction R04509 (thiD, thiE), as in step 7 of module M00127.
4. 4-Amino-5-hydroxymethyl-2-methylpyrimidine diphosphate + 4-Methyl-5-(2-phosphooxyethyl)thiazole <=> Thiamin monophosphate. 4-Amino-5-hydroxymethyl-2-methylpyrimidine diphosphate + 4-Methyl-5-(2-phosphooxyethyl)thiazole <=> Diphosphate + Thiamin monophosphate (R03223, EC 2.5.1.3). Catalysed by thiamine-phosphate pyrophosphorylase: thiE; hydroxymethylpyrimidine kinase / phosphomethylpyrimidine kinase / thiamine-phosphate diphosphorylase: thiE.

## Serine biosynthesis, glycerate-3P => serine (module M00020, complete in this genome)
1. 3-Phospho-D-glycerate <=> 3-Phosphonooxypyruvate. 3-Phospho-D-glycerate + NAD+ <=> 3-Phosphonooxypyruvate + NADH + H+ (R01513, EC 1.1.1.95). Catalysed by D-3-phosphoglycerate dehydrogenase / 2-oxoglutarate reductase: serA (HWV03_18140).
2. 3-Phosphonooxypyruvate <=> O-Phospho-L-serine. O-Phospho-L-serine + 2-Oxoglutarate <=> 3-Phosphonooxypyruvate + L-Glutamate (R04173, EC 2.6.1.52). Catalysed by phosphoserine aminotransferase: HWV03_00495, serC.
3. O-Phospho-L-serine <=> L-Serine. O-Phospho-L-serine + H2O <=> L-Serine + Orthophosphate (R00582, EC 3.1.3.3). Catalysed by phosphoserine phosphatase: serB (HWV03_03085).

## Phenylalanine biosynthesis, chorismate => phenylpyruvate => phenylalanine (module M00024, complete in this genome)
1. Chorismate <=> Prephenate (R01715, EC 5.4.99.5). Catalysed by chorismate mutase / prephenate dehydratase: HWV03_04225; chorismate mutase / prephenate dehydrogenase: tyrA (HWV03_04220).
2. Prephenate <=> Phenylpyruvate. Prephenate <=> Phenylpyruvate + H2O + CO2 (R01373, EC 4.2.1.51). Catalysed by chorismate mutase / prephenate dehydratase: HWV03_04225.
3. Phenylpyruvate <=> L-Phenylalanine. L-Phenylalanine + 2-Oxoglutarate <=> Phenylpyruvate + L-Glutamate (R00694, EC 2.6.1.57, 2.6.1.9). Catalysed by histidinol-phosphate aminotransferase: HWV03_09260, hisC; aromatic-amino-acid transaminase: HWV03_13965.

## Tyrosine biosynthesis, chorismate => HPP => tyrosine (module M00025, complete in this genome)
1. Chorismate <=> Prephenate. Reaction R01715 (HWV03_04225, tyrA), as in step 1 of module M00024.
2. Prephenate <=> 3-(4-Hydroxyphenyl)pyruvate. Prephenate + NAD+ <=> 3-(4-Hydroxyphenyl)pyruvate + CO2 + NADH + H+ (R01728, EC 1.3.1.12). Catalysed by chorismate mutase / prephenate dehydrogenase: tyrA.
3. 3-(4-Hydroxyphenyl)pyruvate <=> L-Tyrosine. L-Tyrosine + 2-Oxoglutarate <=> 3-(4-Hydroxyphenyl)pyruvate + L-Glutamate (R00734, EC 2.6.1.57, 2.6.1.9). Catalysed by histidinol-phosphate aminotransferase: HWV03_09260, hisC; aromatic-amino-acid transaminase: HWV03_13965.

## Adenine ribonucleotide biosynthesis, IMP => ADP,ATP (module M00049, complete in this genome)
1. IMP <=> N6-(1,2-Dicarboxyethyl)-AMP. Reaction R01135.
2. N6-(1,2-Dicarboxyethyl)-AMP <=> AMP. N6-(1,2-Dicarboxyethyl)-AMP <=> Fumarate + AMP (R01083, EC 4.3.2.2). Catalysed by adenylosuccinate lyase: purB (HWV03_05660).
3. AMP <=> ADP. ATP + AMP <=> 2 ADP (R00127, EC 2.7.4.3). Catalysed by adenylate kinase: adk (HWV03_14165).
4. ADP <=> ATP. ATP + NDP <=> ADP + Nucleoside triphosphate (R00331, EC 2.7.4.6). Catalysed by nucleoside-diphosphate kinase: ndk.

## CMP-KDO biosynthesis, ribulose-5P => CMP-KDO (module M00063, complete in this genome)
1. D-Ribulose 5-phosphate <=> D-Arabinose 5-phosphate. Reaction R01530.
2. D-Arabinose 5-phosphate <=> 3-Deoxy-D-manno-octulosonate 8-phosphate. 3-Deoxy-D-manno-octulosonate 8-phosphate + Orthophosphate <=> Phosphoenolpyruvate + D-Arabinose 5-phosphate + H2O (R03254, EC 2.5.1.55). Catalysed by 2-dehydro-3-deoxyphosphooctonate aldolase (KDO 8-P synthase): kdsA (HWV03_02600).
3. 3-Deoxy-D-manno-octulosonate 8-phosphate <=> 3-Deoxy-D-manno-octulosonate. 3-Deoxy-D-manno-octulosonate 8-phosphate + H2O <=> 3-Deoxy-D-manno-octulosonate + Orthophosphate (R03350, EC 3.1.3.45). Catalysed by 3-deoxy-D-manno-octulosonate 8-phosphate phosphatase (KDO 8-P phosphatase): kdsC (HWV03_01110).
4. 3-Deoxy-D-manno-octulosonate <=> CMP-3-deoxy-D-manno-octulosonate. CTP + 3-Deoxy-D-manno-octulosonate <=> Diphosphate + CMP-3-deoxy-D-manno-octulosonate (R03351, EC 2.7.7.38). Catalysed by 3-deoxy-manno-octulosonate cytidylyltransferase (CMP-KDO synthetase): kdsB (HWV03_12670).

## Assimilatory sulfate reduction, sulfate => H2S (module M00176, complete in this genome)
1. Sulfate <=> Adenylyl sulfate. ATP + Sulfate <=> Diphosphate + Adenylyl sulfate (R00529, EC 2.7.7.4). Catalysed by sulfate adenylyltransferase subunit 1: cysN (HWV03_03230), cysN (HWV03_19050); sulfate adenylyltransferase subunit 2: cysD (HWV03_03220), cysD (HWV03_19055).
2. Adenylyl sulfate <=> 3'-Phosphoadenylyl sulfate. ATP + Adenylyl sulfate <=> ADP + 3'-Phosphoadenylyl sulfate (R00509, EC 2.7.1.25). Catalysed by adenylylsulfate kinase: cysC (HWV03_03225), cysC (HWV03_19040).
3. 3'-Phosphoadenylyl sulfate <=> Sulfite. Reaction R02021.
4. Sulfite <=> Hydrogen sulfide. Hydrogen sulfide + 3 NADP+ + 3 H2O <=> Sulfite + 3 NADPH + 3 H+ (R00858, EC 1.8.1.2). Catalysed by sulfite reductase (NADPH) hemoprotein beta-component: cysI (HWV03_19295).

## Betaine biosynthesis, choline => betaine (module M00555, complete in this genome)
1. Choline <=> Betaine aldehyde. Choline + Acceptor <=> Betaine aldehyde + Reduced acceptor (R01025, EC 1.1.99.1). Catalysed by choline dehydrogenase: betA (HWV03_06985).
2. Betaine aldehyde <=> Betaine. Betaine aldehyde + NAD+ + H2O <=> Betaine + NADH + 2 H+ (R02565, EC 1.2.1.8). Catalysed by betaine-aldehyde dehydrogenase: betB (HWV03_06980). Alternatively: Betaine aldehyde + NADP+ + H2O <=> Betaine + NADPH + 2 H+ (R02566, EC 1.2.1.8). Catalysed by betaine-aldehyde dehydrogenase: betB.

## Galactose degradation, Leloir pathway, galactose => alpha-D-glucose-1P (module M00632, complete in this genome)
1. D-Galactose <=> alpha-D-Galactose (R10619, EC 5.1.3.3). Catalysed by aldose 1-epimerase: galM (HWV03_16890).
2. alpha-D-Galactose <=> alpha-D-Galactose 1-phosphate. ATP + alpha-D-Galactose <=> ADP + alpha-D-Galactose 1-phosphate (R01092, EC 2.7.1.6). Catalysed by galactokinase: galK (HWV03_16895).
3. alpha-D-Galactose 1-phosphate + UDP-glucose <=> UDP-alpha-D-galactose + D-Glucose 1-phosphate. Reaction R00955.
4. UDP-alpha-D-galactose <=> UDP-glucose. UDP-glucose <=> UDP-alpha-D-galactose (R00291, EC 5.1.3.2). Catalysed by UDP-glucose 4-epimerase: galE (HWV03_03250), galE (HWV03_16905).

## Dissimilatory nitrate reduction, nitrate => ammonia (module M00530, complete in this genome)
1. Nitrate <=> Nitrite. Nitrite + Acceptor + H2O <=> Nitrate + Reduced acceptor (R00798, EC 1.7.99.-). Catalysed by nitrate reductase (cytochrome): napA (HWV03_12240). Alternatively: 2 Ferrocytochrome + Nitrate <=> 2 Ferricytochrome + Nitrite + H2O (R03071, EC 1.9.6.1). Catalysed by nitrate reductase (cytochrome): napA.
2. Nitrite <=> Ammonia. Ammonia + 3 NAD+ + 2 H2O <=> Nitrite + 3 NADH + 3 H+ (R00787, EC 1.7.1.15). Catalysed by nitrite reductase (NADH) large subunit: nirB (HWV03_01570), nirB (HWV03_10105); nitrite reductase (NADH) small subunit: nirD (HWV03_01565), nirD (HWV03_10110).

## Arginine biosynthesis, ornithine => arginine (module M00844, complete in this genome)
1. Carbamoyl phosphate + L-Ornithine <=> L-Citrulline. Carbamoyl phosphate + L-Ornithine <=> Orthophosphate + L-Citrulline (R01398, EC 2.1.3.3). Catalysed by ornithine carbamoyltransferase: HWV03_00650.
2. L-Citrulline + L-Aspartate <=> N-(L-Arginino)succinate. ATP + L-Citrulline + L-Aspartate <=> AMP + Diphosphate + N-(L-Arginino)succinate (R01954, EC 6.3.4.5). Catalysed by argininosuccinate synthase: HWV03_00655.
3. N-(L-Arginino)succinate <=> L-Arginine + Fumarate. N-(L-Arginino)succinate <=> Fumarate + L-Arginine (R01086, EC 4.3.2.1). Catalysed by argininosuccinate lyase / amino-acid N-acetyltransferase: argH.

## Glycogen biosynthesis, glucose-1P => glycogen/starch (module M00854, complete in this genome)
1. D-Glucose 1-phosphate <=> UDP-glucose. UTP + D-Glucose 1-phosphate <=> Diphosphate + UDP-glucose (R00289, EC 2.7.7.9). Catalysed by UTP--glucose-1-phosphate uridylyltransferase: galU (HWV03_03205), galU (HWV03_03245), galU (HWV03_03345).
2. UDP-glucose <=> Amylose. Reaction R00292.
3. From the substrate of step 1: D-Glucose 1-phosphate <=> ADP-glucose. ATP + D-Glucose 1-phosphate <=> Diphosphate + ADP-glucose (R00948, EC 2.7.7.27). Catalysed by glucose-1-phosphate adenylyltransferase: glgC (HWV03_10080), glgC (HWV03_13480).
4. ADP-glucose <=> Amylose. Reaction R02421.
5. Amylose <=> Starch (R02110, EC 2.4.1.18). Catalysed by 1,4-alpha-glucan branching enzyme: glgB (HWV03_05865), glgB (HWV03_10090).

## UDP-QuiNAc biosynthesis, UDP-GlcNAc => UDP-QuiNAc (module M01009, complete in this genome)
1. UDP-N-acetyl-alpha-D-glucosamine <=> UDP-2-acetamido-4-dehydro-2,6-dideoxyglucose. UDP-N-acetyl-alpha-D-glucosamine <=> UDP-2-acetamido-4-dehydro-2,6-dideoxyglucose + H2O (R10266, EC 4.2.1.135). Catalysed by UDP-N-acetylglucosamine 4,6-dehydratase: HWV03_03055.
2. UDP-2-acetamido-4-dehydro-2,6-dideoxyglucose <=> UDP-2-acetamido-2,6-dideoxy-alpha-D-glucose. UDP-2-acetamido-4-dehydro-2,6-dideoxyglucose + NADPH + H+ <=> UDP-2-acetamido-2,6-dideoxy-alpha-D-glucose + NADP+ (R12556, EC 1.1.1.426). Catalysed by UDP-N-acetyl-alpha-D-quinovosamine dehydrogenase: HWV03_03060. Alternatively: UDP-2-acetamido-4-dehydro-2,6-dideoxyglucose + NADH + H+ <=> UDP-2-acetamido-2,6-dideoxy-alpha-D-glucose + NAD+ (R12760, EC 1.1.1.426). Catalysed by UDP-N-acetyl-alpha-D-quinovosamine dehydrogenase: HWV03_03060.

## Cysteine biosynthesis, serine => cysteine (module M00021, complete in this genome)
1. L-Serine <=> O-Acetyl-L-serine. L-Serine + Acetyl-CoA <=> O-Acetyl-L-serine + CoA (R00586, EC 2.3.1.30). Catalysed by serine O-acetyltransferase: cysE (HWV03_21345).
2. O-Acetyl-L-serine + Hydrogen sulfide <=> L-Cysteine. O-Acetyl-L-serine + Hydrogen sulfide <=> L-Cysteine + Acetate (R00897, EC 2.5.1.47). Catalysed by cysteine synthase: cysK (HWV03_16095).

## Glutathione biosynthesis, glutamate => glutathione (module M00118, complete in this genome)
1. L-Glutamate <=> gamma-L-Glutamyl-L-cysteine. ATP + L-Glutamate + L-Cysteine <=> ADP + Orthophosphate + gamma-L-Glutamyl-L-cysteine (R00894, EC 6.3.2.2). Catalysed by glutamate---cysteine ligase: HWV03_19680.
2. gamma-L-Glutamyl-L-cysteine <=> Glutathione. ATP + gamma-L-Glutamyl-L-cysteine + Glycine <=> ADP + Orthophosphate + Glutathione (R00497, EC 6.3.2.3). Catalysed by glutathione synthase: gshB (HWV03_03920).

## Phosphate acetyltransferase-acetate kinase pathway, acetyl-CoA => acetate (module M00579, complete in this genome)
1. Acetyl-CoA <=> Acetyl phosphate. Acetyl-CoA + Orthophosphate <=> CoA + Acetyl phosphate (R00230, EC 2.3.1.8). Catalysed by phosphate acetyltransferase: pta (HWV03_16005).
2. Acetyl phosphate <=> Acetate. ATP + Acetate <=> ADP + Acetyl phosphate (R00315, EC 2.7.2.1). Catalysed by acetate kinase: HWV03_07220, HWV03_16000.

## Phosphatidylethanolamine (PE) biosynthesis, PA => PS => PE (module M00093, complete in this genome)
1. Phosphatidate <=> CDP-diacylglycerol. Reaction R01799.
2. CDP-diacylglycerol <=> Phosphatidylserine. CDP-diacylglycerol + L-Serine <=> CMP + Phosphatidylserine (R01800, EC 2.7.8.8). Catalysed by CDP-diacylglycerol---serine O-phosphatidyltransferase: pssA (HWV03_04945).
3. Phosphatidylserine <=> Phosphatidylethanolamine. Phosphatidylserine <=> Phosphatidylethanolamine + CO2 (R02055, EC 4.1.1.65). Catalysed by phosphatidylserine decarboxylase: psd (HWV03_20265).

## Glycogen degradation, glycogen => glucose-6P (module M00855, complete in this genome)
1. Starch <=> D-Glucose 1-phosphate. Starch + Orthophosphate <=> Amylose + D-Glucose 1-phosphate (R02111, EC 2.4.1.1). Catalysed by 4-alpha-glucanotransferase: malQ (HWV03_05860); pullulanase: pulA (HWV03_13675).
2. D-Glucose 1-phosphate <=> D-Glucose 6-phosphate (R08639, EC 5.4.2.2). Catalysed by phosphoglucomutase: HWV03_11035.

## Proline degradation, proline => glutamate (module M00970, complete in this genome)
1. L-Proline <=> (S)-1-Pyrroline-5-carboxylate. L-Proline + Quinone <=> (S)-1-Pyrroline-5-carboxylate + Hydroquinone (R01253, EC 1.5.5.2). Catalysed by RHH-type transcriptional regulator, proline utilization regulon repressor / proline dehydrogenase / delta 1-pyrroline-5-carboxylate dehydrogenase: putA (HWV03_02265).
2. (S)-1-Pyrroline-5-carboxylate <=> L-Glutamate 5-semialdehyde. L-Glutamate 5-semialdehyde <=> (S)-1-Pyrroline-5-carboxylate + H2O (R03314). Non-enzymatic.
3. L-Glutamate 5-semialdehyde <=> L-Glutamate. L-Glutamate 5-semialdehyde + NADP+ + H2O <=> L-Glutamate + NADPH + H+ (R13148, EC 1.2.1.88). Catalysed by RHH-type transcriptional regulator, proline utilization regulon repressor / proline dehydrogenase / delta 1-pyrroline-5-carboxylate dehydrogenase: putA.

## UDP-GlcA/GalA biosynthesis, UDP-Glc => UDP-GlcA => UDP-GalA (module M00999, complete in this genome)
1. UDP-glucose <=> UDP-glucuronate. UDP-glucose + H2O + 2 NAD+ <=> UDP-glucuronate + 2 NADH + 2 H+ (R00286, EC 1.1.1.22). Catalysed by UDPglucose 6-dehydrogenase: HWV03_03195, HWV03_03335.
2. UDP-glucuronate <=> UDP-D-galacturonate (R01385, EC 5.1.3.6). Catalysed by UDP-glucuronate 4-epimerase: HWV03_03340.

## UDP-ManNAcA biosynthesis, UDP-GlcNAc => UDP-ManNAcA (module M01014, complete in this genome)
1. UDP-N-acetyl-alpha-D-glucosamine <=> UDP-N-acetyl-D-mannosamine (R00420, EC 5.1.3.14). Catalysed by UDP-N-acetylglucosamine 2-epimerase (non-hydrolysing): wecB (HWV03_12615).
2. UDP-N-acetyl-D-mannosamine <=> UDP-N-acetyl-D-mannosaminouronate. UDP-N-acetyl-D-mannosamine + 2 NAD+ + H2O <=> UDP-N-acetyl-D-mannosaminouronate + 2 NADH + 2 H+ (R03317, EC 1.1.1.336). Catalysed by UDP-N-acetyl-D-mannosaminuronic acid dehydrogenase: wecC (HWV03_12620).

## Tetrahydrofolate biosynthesis, GTP => THF (module M00126, partly present)
1. GTP <=> Formamidopyrimidine nucleoside triphosphate. GTP + H2O <=> Formamidopyrimidine nucleoside triphosphate (R00428, EC 3.5.4.16). Catalysed by GTP cyclohydrolase IA: folE (HWV03_14190).
2. Formamidopyrimidine nucleoside triphosphate <=> 2,5-Diaminopyrimidine nucleoside triphosphate. Formamidopyrimidine nucleoside triphosphate + H2O <=> 2,5-Diaminopyrimidine nucleoside triphosphate + Formate (R05046, EC 3.5.4.16). Catalysed by GTP cyclohydrolase IA: folE.
3. 2,5-Diaminopyrimidine nucleoside triphosphate <=> 2,5-Diamino-6-(5'-triphosphoryl-3',4'-trihydroxy-2'-oxopentyl)-amino-4-oxopyrimidine (R05048, EC 3.5.4.16). Catalysed by GTP cyclohydrolase IA: folE.
4. 2,5-Diamino-6-(5'-triphosphoryl-3',4'-trihydroxy-2'-oxopentyl)-amino-4-oxopyrimidine <=> 7,8-Dihydroneopterin 3'-triphosphate. 7,8-Dihydroneopterin 3'-triphosphate + H2O <=> 2,5-Diamino-6-(5'-triphosphoryl-3',4'-trihydroxy-2'-oxopentyl)-amino-4-oxopyrimidine (R04639, EC 3.5.4.16). Catalysed by GTP cyclohydrolase IA: folE.
5. 7,8-Dihydroneopterin 3'-triphosphate <=> Dihydroneopterin phosphate. Reaction R04638.
6. Dihydroneopterin phosphate <=> 7,8-Dihydroneopterin. Reaction R04621.
7. 7,8-Dihydroneopterin <=> 6-(Hydroxymethyl)-7,8-dihydropterin. 7,8-Dihydroneopterin <=> Glycolaldehyde + 6-(Hydroxymethyl)-7,8-dihydropterin (R03504, EC 4.1.2.25). Catalysed by 7,8-dihydroneopterin aldolase/epimerase/oxygenase: folB (HWV03_19630).
8. 6-(Hydroxymethyl)-7,8-dihydropterin <=> 6-Hydroxymethyl-7,8-dihydropterin diphosphate. ATP + 6-(Hydroxymethyl)-7,8-dihydropterin <=> AMP + 6-Hydroxymethyl-7,8-dihydropterin diphosphate (R03503, EC 2.7.6.3). Catalysed by 2-amino-4-hydroxy-6-hydroxymethyldihydropteridine diphosphokinase: folK (HWV03_04015), folK (HWV03_19625).
